L_lactis_310 (DriesClose/Validation-PaRMMoSaHN): L-arginine degradation VI (arginase 2 pathway)
Organism: an organism or community that the file does not name
6 reactions and 2 genes.

1. trans-4-Hydroxy-L-proline:NAD+ 5-oxidoreductase, EC 1.5.1.2
   NAD + trans-4-Hydroxy-L-proline -> 2 H+ + NADH + 3-Hydroxy-L-1-pyrroline-5-carboxylate  (cytosol)
   Genes: MAHDIM_08485 or MAHDIM_10940

2. trans-4-Hydroxy-L-proline:NADP+ 5-oxidoreductase, EC 1.5.1.2
   NADP + trans-4-Hydroxy-L-proline -> 2 H+ + NADPH + 3-Hydroxy-L-1-pyrroline-5-carboxylate  (cytosol)
   Genes: MAHDIM_08485 or MAHDIM_10940

3. L-glutamate 5-semialdehyde dehydratase (spontaneous)
   L-Glutamate5-semialdehyde -> H2O + H+ + 1-Pyrroline-5-carboxylate  (cytosol)

4. L-Proline:NAD+ 5-oxidoreductase, EC 1.5.1.2
   2 H+ + NADH + 1-Pyrroline-5-carboxylate -> NAD + L-Proline  (cytosol)
   Genes: MAHDIM_08485 or MAHDIM_10940

5. proline oxidase, EC 1.5.1.2
   L-Proline + Ubiquinone-8 -> H+ + 1-Pyrroline-5-carboxylate + Ubiquinol-8  (cytosol)
   Genes: MAHDIM_08485 or MAHDIM_10940

6. L-Proline:NADP+ 5-oxidoreductase, EC 1.5.1.2
   2 H+ + NADPH + 1-Pyrroline-5-carboxylate -> NADP + L-Proline  (cytosol)
   Genes: MAHDIM_08485 or MAHDIM_10940

Genes: MAHDIM_08485, MAHDIM_10940